Gut microbiome atlas model msp_0757: Primary bile acid biosynthesis
Organism: [Clostridium] sp. 28 12 & CAG:356 (metagenomic species pangenome msp_0757)
4 reactions.
The model file names no subsystems; reactions are grouped by the subsystem or pathway that their identifiers have in BiGG, VMH, KEGG or MetaCyc, so a group may be only a fragment of its pathway.

- H2O + Taurocholate <-> Taurine + Cholate in the cytosol. Taurocholate amidohydrolase (EC 3.5.1.24), no gene assigned.
- H2O + Taurochenodeoxycholate <-> Taurine + Chenodiol in the cytosol. chenodeoxycholoyltaurine amidohydrolase (EC 3.5.1.24, 3.5.1.74), no gene assigned.
- H2O + Glycochenodeoxycholate <-> Glycine + Chenodiol in the cytosol. Glycochenodeoxycholate amidohydrolase (EC 3.5.1.24), no gene assigned.
- H2O + Glycocholate <-> Glycine + Cholate in the cytosol. Glycocholate amidohydrolase (EC 3.5.1.24), no gene assigned.